AGORA2 Escherichia coli P0304816 14: Pyrimidine catabolism
Organism: Escherichia coli P0304816 14
12 reactions and 7 genes.

- cytosine + Water + proton -> Ammonium + uracil in the cytosol. Cytosine Deaminase (EC 3.5.4.1), encoded by ECP030481614_RS20595. Rhea 20608; KEGG R00974; MetaNetX MNXR96927.
- hydrogenphosphate + Uridine <-> alpha-D-Ribose 1-phosphate + uracil in the cytosol. Pyrimidine-Nucleoside Phosphorylase (Uracil) (EC 2.4.2.2, 2.4.2.3), encoded by ECP030481614_RS03155. Rhea 24391; KEGG R01876; MetaNetX MNXR103377.
- dUTP + Water -> dUMP + proton + Diphosphate in the cytosol. DUTP Diphosphatase (EC 3.6.1.-, 3.6.1.23, 3.6.1.9), encoded by ECP030481614_RS04100. Rhea 10251; KEGG R02100; MetaNetX MNXR97822.
- dUMP + Water -> Deoxyuridine + hydrogenphosphate in the cytosol. 5-Nucleotidase (dUMP) (EC 3.1.3.5, 3.1.3.89), encoded by ECP030481614_RS19915 or ECP030481614_RS08580. Rhea 29358; KEGG R02102; MetaNetX MNXR102028.
- 5-Methylcytosine + Water + proton -> Ammonium + Thymine in the cytosol. 5-Methylcytosine aminohydrolase (EC 3.5.4.1), encoded by ECP030481614_RS20595. MetaNetX MNXR83288.
- hydrogenphosphate + Thymidine <-> 2-Deoxy-D-ribose 1-phosphate + Thymine in the cytosol. Thymidine Phosphorylase (EC 2.4.2.2, 2.4.2.4), encoded by ECP030481614_RS00260. KEGG R01570; MetaNetX MNXR104887.
- Water + UMP -> hydrogenphosphate + Uridine in the cytosol. 5-Nucleotidase (UMP) (EC 3.1.3.5), encoded by ECP030481614_RS19915. Rhea 29362; KEGG R00963; MetaNetX MNXR102032.
- dCMP + Water -> Deoxycytidine + hydrogenphosphate in the cytosol. 5-Nucleotidase (dCMP) (EC 3.1.3.5, 3.1.3.89), encoded by ECP030481614_RS19915. Rhea 29366; KEGG R01664; MetaNetX MNXR102033.
- Deoxycytidine + Water + proton -> Deoxyuridine + Ammonium in the cytosol. Deoxycytidine Deaminase (EC 3.5.4.5), encoded by ECP030481614_RS11270. Rhea 13436; KEGG R02485; MetaNetX MNXR97207.
- CMP + Water -> Cytidine + hydrogenphosphate in the cytosol. 5-Nucleotidase (CMP) (EC 3.1.3.5, 3.1.3.91), encoded by ECP030481614_RS19915. Rhea 29370; KEGG R00511; MetaNetX MNXR102034.
- Cytidine + Water + proton -> Ammonium + Uridine in the cytosol. Cytidine Deaminase (EC 3.5.4.5), encoded by ECP030481614_RS11270. Rhea 16072; KEGG R01878; MetaNetX MNXR97039.
- dTMP + Water -> hydrogenphosphate + Thymidine in the cytosol. 5-Nucleotidase (dTMP) (EC 3.1.3.35, 3.1.3.5, 3.1.3.89), encoded by ECP030481614_RS19915. Rhea 11083; KEGG R01569; MetaNetX MNXR102035.

Genes: ECP030481614_RS20595, ECP030481614_RS11270, ECP030481614_RS04100, ECP030481614_RS19915, ECP030481614_RS08580, ECP030481614_RS03155, ECP030481614_RS00260